One subsystem of AGORA2 Staphylococcus aureus subsp aureus CIG149, a genome-scale metabolic model of Staphylococcus aureus subsp aureus CIG149, version 2.01: 7 reactions and 8 genes.

reaction | equation | compartment | EC | gene rule | PMID
4-hydroxy-tetrahydrodipicolinate synthase | L-Aspartate 4-semialdehyde + Pyruvate ⇌ 4-hydroxy-tetrahydrodipicolinate + H2O + H+ | cytosol | - | 931453.3.1974.peg | -
4-hydroxy-tetrahydrodipicolinate reductase | 4-hydroxy-tetrahydrodipicolinate + H+ + NADH ⇌ H2O + NAD+ + 2,3,4,5-Tetrahydrodipicolinate | cytosol | - | 931453.3.1975.peg | -
L,L-diaminopimelate aminotransferase (irreversible) | L-glutamate + H2O + H+ + 2,3,4,5-Tetrahydrodipicolinate → LL-2,6-Diaminoheptanedioate + 2-Oxoglutarate | cytosol | - | 931453.3.1976.peg | -
diaminopimelate epimerase | LL-2,6-Diaminoheptanedioate ⇌ meso-2,6-Diaminoheptanedioate | cytosol | 5.1.1.7 | DH47_RS14130 | -
diaminopimelate decarboxylase | meso-2,6-Diaminoheptanedioate + H+ → CO2 + L-lysine | cytosol | 4.1.1.20 | 931453.3.2360_21.peg | -
Acetyl-L,L-diaminopimelate aminotransferase | 2-Oxoglutarate + N6-Acetyl-LL-2,6-diaminoheptanedioate ⇌ N Acetyl L 2 amino 6 oxopimelate + L-glutamate | cytosol | 2.6.1.- | 931453.3.161.peg or 931453.3.1977.peg | -
N-acetyl-L,L-diaminopimelate deacetylase irreversible | H2O + N6-Acetyl-LL-2,6-diaminoheptanedioate → LL-2,6-Diaminoheptanedioate + Acetate | cytosol | - | 931453.3.1978_18.peg | -

Subsystem: Lysine metabolism